v4.1.2 (JBiaggi/GECKO): C5-Branched dibasic acid metabolism
Organism: Yarrowia lipolytica
5 reactions and 3 genes.

- 0.169605 prot_Q6CDI5 [cytoplasm] + 2-oxobutanoate [mitochondrion] + H+ [mitochondrion] + pyruvate [mitochondrion] => (S)-2-acetyl-2-hydroxybutanoate [mitochondrion] + carbon dioxide [mitochondrion]. 2-aceto-2-hydroxybutanoate synthase (EC 2.2.1.6), encoded by YALI0C00253g. PMID 8972574. Reaction included due to orthology and bidirectional BLAST with S. cerevisiae gene, added by getModelFromHomology, manual curated grRules
- 0.0731221 prot_Q6CCG2 [cytoplasm] + 0.169605 prot_Q6CDI5 [cytoplasm] + 2-oxobutanoate [mitochondrion] + H+ [mitochondrion] + pyruvate [mitochondrion] => (S)-2-acetyl-2-hydroxybutanoate [mitochondrion] + carbon dioxide [mitochondrion]. 2-aceto-2-hydroxybutanoate synthase (EC 2.2.1.6), encoded by YALI0C09636g and YALI0C00253g. PMID 8972574. Reaction included due to orthology and bidirectional BLAST with S. cerevisiae gene, added by getModelFromHomology, manual curated grRules
- 0.301104 prot_P18120 + (2R,3S)-3-isopropylmalate + NAD => (2S)-2-isopropyl-3-oxosuccinate + H+ + NADH in the cytoplasm. 3-isopropylmalate dehydrogenase (EC 1.1.1.85), encoded by YALI0C00407g. PMID 6297759. Identified by MENECO to produce biomass components
- 0.169605 prot_Q6CDI5 [cytoplasm] + H+ [mitochondrion] + 2 pyruvate [mitochondrion] => 2-acetyllactic acid [mitochondrion] + carbon dioxide [mitochondrion]. acetolactate synthase (EC 2.2.1.6), encoded by YALI0C00253g. PMID 8972574. Reaction included due to orthology and bidirectional BLAST with S. cerevisiae gene, added by getModelFromHomology, manual curated grRules
- 0.0731221 prot_Q6CCG2 [cytoplasm] + 0.169605 prot_Q6CDI5 [cytoplasm] + H+ [mitochondrion] + 2 pyruvate [mitochondrion] => 2-acetyllactic acid [mitochondrion] + carbon dioxide [mitochondrion]. acetolactate synthase (EC 2.2.1.6), encoded by YALI0C09636g and YALI0C00253g. PMID 8972574. Reaction included due to orthology and bidirectional BLAST with S. cerevisiae gene, added by getModelFromHomology, manual curated grRules

Genes: YALI0C00253g, YALI0C09636g, YALI0C00407g